One subsystem of The Consensus Genome-Scale Metabolic Model of Yeast (hongzhonglu/digital_cell_course), a genome-scale metabolic model of Saccharomyces cerevisiae S288C: 11 reactions and 15 genes.

1. 5'-nucleotidase (CMP), EC 3.1.3.-
   CMP + H2O → cytidine + phosphate  (cytoplasm)
   Genes: PHM8 or SDT1
   Evidence: PMID 11934891, 23670538

2. 5'-nucleotidase (UMP), EC 3.1.3.-
   H2O + UMP → phosphate + uridine  (cytoplasm)
   Genes: PHM8 or SDT1
   Evidence: PMID 11934891, 23670538

3. NAD kinase, EC 2.7.1.23, 2.7.1.86
   ATP + NAD → ADP + H+ + NADP(+)  (cytoplasm)
   Genes: YEF1 or UTR1
   Evidence: PMID 15978040

4. NAD kinase, EC 2.7.1.23, 2.7.1.86
   ATP + NAD → ADP + H+ + NADP(+)  (mitochondrion)
   Genes: YEF1 or UTR1 or POS5
   Evidence: PMID 15978040

5. NAD nucleosidase nuclear, EC 3.5.1.-
   H2O + NAD → ADP-ribose + H+ + nicotinamide  (nucleus)
   Genes: SIR2 or HST4 or HST1 or HST3 or HST2
   Evidence: PMID 17482543

6. NADH kinase, EC 2.7.1.23, 2.7.1.86
   ATP + NADH → ADP + H+ + NADPH  (cytoplasm)
   Genes: YEF1 or UTR1
   Evidence: PMID 15978040

7. NADH kinase mitochondrial, EC 2.7.1.23, 2.7.1.86
   ATP + NADH → ADP + H+ + NADPH  (mitochondrion)
   Genes: YEF1 or UTR1 or POS5
   Evidence: PMID 15978040

8. nicotinamide-nucleotide adenylyltransferase, EC 2.7.7.1, 2.7.7.18
   ATP + H+ + NMN → diphosphate + NAD  (cytoplasm)
   Genes: POF1 or NMA1
   Evidence: PMID 15078171

9. nicotinate-nucleotide diphosphorylase (carboxylating), EC 2.4.2.19
   2 H+ + PRPP + quinolinate → carbon dioxide + diphosphate + nicotinic acid D-ribonucleotide  (cytoplasm)
   Genes: BNA6

10. nicotinate-nucleotide adenylyltransferase, EC 2.7.7.1, 2.7.7.18
   ATP + H+ + nicotinic acid D-ribonucleotide → deamido-NAD(+) + diphosphate  (cytoplasm)
   Genes: NMA2 or NMA1
   Evidence: PMID 15078171

11. NAD synthase, EC 6.3.5.1
   ATP + deamido-NAD(+) + H2O + L-glutamine → AMP + diphosphate + H+ + L-glutamate + NAD  (cytoplasm)
   Genes: QNS1
   Evidence: PMID 12771147

Genes: PHM8, SDT1, YEF1, UTR1, POS5, SIR2, HST4, HST1, HST3, HST2, QNS1, POF1, NMA1, NMA2, BNA6

Subsystem: Nicotinate and nicotinamide metabolism